ATLASmodel_new (apachecolab/GEM-Generation-Pipeline): Reactions with no subsystem (part 444 of 453)
Organism: an organism or community that the file does not name
133845 reactions.

130735. R135219
   H2O + ATP + 2-Oxoglutarate + (Indol-3-yl)acetamide <=> Diphosphate + AMP + 2-Oxoglutaramate + Indole-3-acetate

130736. R135221
   H2O + ATP + 2-Oxoglutarate + N-Acyl-L-glutamine <=> Diphosphate + AMP + 2-Oxoglutaramate + N-Acyl-D-glutamate

130737. R135435
   H2O + ATP + L-Tryptophan + N-Acyl-L-glutamine <=> Diphosphate + AMP + L-Tryptophanamide + N-Acyl-D-glutamate

130738. R135469
   H2O + ATP + Malonyl-CoA + N-Acyl-L-glutamine <=> Diphosphate + AMP + N-Acyl-D-glutamate + Malonamoyl-CoA

130739. R135636
   H2O + ATP + Acetoacetate + N-Acyl-L-glutamine <=> Diphosphate + AMP + N-Acyl-D-glutamate + 3-Oxobutanamide

130740. R135669
   H2O + ATP + Benzoate + N-Acyl-L-glutamine <=> Diphosphate + AMP + N-Acyl-D-glutamate + Benzamide

130741. R135804
   H2O + ATP + Malonate + N-Acyl-L-glutamine <=> Diphosphate + AMP + Monoamide of dicarboxylate + N-Acyl-D-glutamate

130742. R135799
   H2O + ATP + Malonate + L-Carnitinamide <=> Diphosphate + AMP + L-Carnitine + Monoamide of dicarboxylate

130743. R135782
   H2O + ATP + L-Carnitine + HBA <=> Diphosphate + AMP + (R)-3-Hydroxybutanoate + L-Carnitinamide

130744. R135783
   H2O + ATP + L-Carnitine + Dodecanamide <=> Diphosphate + AMP + L-Carnitinamide + Dodecanoic acid

130745. R135865
   H2O + ATP + 5-Aminopentanoate + L-Carnitinamide <=> Diphosphate + AMP + L-Carnitine + 5-Aminopentanamide

130746. R135933
   H2O + ATP + Protein glutamate + L-Carnitinamide <=> Diphosphate + AMP + L-Carnitine + Protein glutamine

130747. R135634
   H2O + ATP + Acetoacetate + Protein glutamine <=> Diphosphate + AMP + Protein glutamate + 3-Oxobutanamide

130748. R135667
   H2O + ATP + Benzoate + Protein glutamine <=> Diphosphate + AMP + Protein glutamate + Benzamide

130749. R135802
   H2O + ATP + Malonate + Protein glutamine <=> Diphosphate + AMP + Protein glutamate + Monoamide of dicarboxylate

130750. R135801
   H2O + ATP + Malonate + 2-Phenylacetamide <=> Diphosphate + AMP + Monoamide of dicarboxylate + Phenylacetic acid

130751. R135803
   H2O + ATP + Malonate + (Indol-3-yl)acetamide <=> Diphosphate + AMP + Indole-3-acetate + Monoamide of dicarboxylate

130752. R135805
   H2O + ATP + Malonate + Protein asparagine <=> Diphosphate + AMP + Peptide L-aspartate + Monoamide of dicarboxylate

130753. R135637
   H2O + ATP + Acetoacetate + Protein asparagine <=> Diphosphate + AMP + Peptide L-aspartate + 3-Oxobutanamide

130754. R135670
   H2O + ATP + Benzoate + Protein asparagine <=> Diphosphate + AMP + Peptide L-aspartate + Benzamide

130755. R135871
   H2O + ATP + 5-Aminopentanoate + Protein asparagine <=> Diphosphate + AMP + 5-Aminopentanamide + Peptide L-aspartate

130756. R135938
   H2O + ATP + Protein glutamate + Protein asparagine <=> Diphosphate + AMP + Protein glutamine + Peptide L-aspartate

130757. R135868
   H2O + ATP + 5-Aminopentanoate + Protein glutamine <=> Diphosphate + AMP + Protein glutamate + 5-Aminopentanamide

130758. R135919
   H2O + ATP + Protein glutamate + Fluoroacetamide <=> Diphosphate + AMP + Protein glutamine + Fluoroacetate

130759. R135920
   H2O + ATP + Protein glutamate + Oleamide <=> Diphosphate + AMP + (9Z)-Octadecenoic acid + Protein glutamine

130760. R135921
   H2O + ATP + Protein glutamate + Glutathione amide <=> Diphosphate + AMP + Glutathione + Protein glutamine

130761. R135922
   H2O + ATP + Protein glutamate + Cobyrinate c-monamide <=> Diphosphate + AMP + Protein glutamine + Cobyrinate

130762. R135923
   H2O + ATP + Protein glutamate + beta-Alaninamide <=> Diphosphate + AMP + beta-Alanine + Protein glutamine

130763. R135925
   H2O + ATP + L-Asparagine + Protein glutamate <=> Diphosphate + AMP + L-Aspartate + Protein glutamine

130764. R135926
   H2O + ATP + Lipoamide + Protein glutamate <=> Diphosphate + AMP + Lipoate + Protein glutamine

130765. R135927
   H2O + ATP + Dihydrolipoamide + Protein glutamate <=> Diphosphate + AMP + Dihydrolipoate + Protein glutamine

130766. R135860
   H2O + ATP + 5-Aminopentanoate + Dihydrolipoamide <=> Diphosphate + AMP + 5-Aminopentanamide + Dihydrolipoate

130767. R135960
   H2O + ATP + Dihydrolipoamide + 4-Methylene-L-glutamate <=> Diphosphate + AMP + 4-Methylene-L-glutamine + Dihydrolipoate

130768. R135993
   H2O + ATP + Dihydrolipoamide + (9Z)-Octadecenoic acid <=> Diphosphate + AMP + Dihydrolipoate + Oleamide

130769. R135651
   H2O + ATP + Benzoate + Oleamide <=> Diphosphate + AMP + (9Z)-Octadecenoic acid + Benzamide

130770. R135853
   H2O + ATP + 5-Aminopentanoate + Oleamide <=> Diphosphate + AMP + (9Z)-Octadecenoic acid + 5-Aminopentanamide

130771. R135953
   H2O + ATP + 4-Methylene-L-glutamate + Oleamide <=> Diphosphate + AMP + (9Z)-Octadecenoic acid + 4-Methylene-L-glutamine

130772. R135986
   H2O + ATP + (9Z)-Octadecenoic acid + Fluoroacetamide <=> Diphosphate + AMP + Fluoroacetate + Oleamide

130773. R135987
   H2O + ATP + (9Z)-Octadecenoic acid + Glutathione amide <=> Diphosphate + AMP + Glutathione + Oleamide

130774. R135988
   H2O + ATP + (9Z)-Octadecenoic acid + Cobyrinate c-monamide <=> Diphosphate + AMP + Cobyrinate + Oleamide

130775. R135989
   H2O + ATP + (9Z)-Octadecenoic acid + beta-Alaninamide <=> Diphosphate + AMP + beta-Alanine + Oleamide

130776. R135990
   H2O + ATP + L-Glutamine + (9Z)-Octadecenoic acid <=> Diphosphate + AMP + L-Glutamate + Oleamide

130777. R135991
   H2O + ATP + L-Asparagine + (9Z)-Octadecenoic acid <=> Diphosphate + AMP + L-Aspartate + Oleamide

130778. R135992
   H2O + ATP + Lipoamide + (9Z)-Octadecenoic acid <=> Diphosphate + AMP + Lipoate + Oleamide

130779. R135994
   H2O + ATP + (9Z)-Octadecenoic acid + 2-Oxoglutaramate <=> Diphosphate + AMP + 2-Oxoglutarate + Oleamide

130780. R135995
   H2O + ATP + (9Z)-Octadecenoic acid + 5-Aminopentanamide <=> Diphosphate + AMP + 5-Aminopentanoate + Oleamide

130781. R135996
   H2O + ATP + (9Z)-Octadecenoic acid + Pentanamide <=> Diphosphate + AMP + Pentanoate + Oleamide

130782. R135998
   H2O + ATP + (9Z)-Octadecenoic acid + Glutaminyl-tRNA <=> Diphosphate + AMP + L-Glutamyl-tRNA(Glu) + Oleamide

130783. R135999
   H2O + ATP + (9Z)-Octadecenoic acid + L-Carnitinamide <=> Diphosphate + AMP + L-Carnitine + Oleamide

130784. R136000
   H2O + ATP + (9Z)-Octadecenoic acid + 2-Oxosuccinamate <=> Diphosphate + AMP + Oxaloacetate + Oleamide

130785. R136001
   H2O + ATP + (9Z)-Octadecenoic acid + 2-Phenylacetamide <=> Diphosphate + AMP + Phenylacetic acid + Oleamide

130786. R136002
   H2O + ATP + (9Z)-Octadecenoic acid + Protein glutamine <=> Diphosphate + AMP + Protein glutamate + Oleamide

130787. R136003
   H2O + ATP + (9Z)-Octadecenoic acid + (Indol-3-yl)acetamide <=> Diphosphate + AMP + Indole-3-acetate + Oleamide

130788. R136004
   H2O + ATP + (9Z)-Octadecenoic acid + N-Acyl-L-glutamine <=> Diphosphate + AMP + N-Acyl-D-glutamate + Oleamide

130789. R136005
   H2O + ATP + (9Z)-Octadecenoic acid + Protein asparagine <=> Diphosphate + AMP + Peptide L-aspartate + Oleamide

130790. R136006
   H2O + ATP + (9Z)-Octadecenoic acid + 4-Guanidinobutanamide <=> Diphosphate + AMP + 4-Guanidinobutanoate + Oleamide

130791. R136007
   H2O + ATP + (9Z)-Octadecenoic acid + L-Asparaginyl-tRNA(Asn) <=> Diphosphate + AMP + L-Aspartyl-tRNA(Asp) + Oleamide

130792. R136008
   H2O + ATP + (9Z)-Octadecenoic acid + alpha-N-Peptidyl-L-glutamine <=> Diphosphate + AMP + alpha-N-Peptidyl-L-glutamate + Oleamide

130793. R136009
   H2O + ATP + (9Z)-Octadecenoic acid + Monoamide of dicarboxylate <=> Diphosphate + AMP + Malonate + Oleamide

130794. R136010
   H2O + ATP + (9Z)-Octadecenoic acid + (5-L-Glutamyl)-L-glutamine <=> Diphosphate + AMP + (5-L-Glutamyl)-L-glutamate + Oleamide

130795. R136011
   H2O + ATP + (9Z)-Octadecenoic acid + Cob(II)yrinate a,c diamide <=> Diphosphate + AMP + Oleamide + Cobyrinate c-monamide

130796. R136012
   H2O + ATP + (9Z)-Octadecenoic acid + Malonamoyl-CoA <=> Diphosphate + AMP + Malonyl-CoA + Oleamide

130797. R136013
   H2O + ATP + (9Z)-Octadecenoic acid + Vulgaxanthin-I <=> Diphosphate + AMP + Vulgaxanthin-II + Oleamide

130798. R136015
   H2O + ATP + (9Z)-Octadecenoic acid + 3-Oxobutanamide <=> Diphosphate + AMP + Acetoacetate + Oleamide

130799. R135628
   H2O + ATP + Acetoacetate + Pentanamide <=> Diphosphate + AMP + Pentanoate + 3-Oxobutanamide

130800. R135427
   H2O + ATP + L-Tryptophan + Pentanamide <=> Diphosphate + AMP + Pentanoate + L-Tryptophanamide

130801. R135461
   H2O + ATP + Malonyl-CoA + Pentanamide <=> Diphosphate + AMP + Pentanoate + Malonamoyl-CoA

130802. R135468
   H2O + ATP + Malonyl-CoA + (Indol-3-yl)acetamide <=> Diphosphate + AMP + Indole-3-acetate + Malonamoyl-CoA

130803. R135471
   H2O + ATP + Malonyl-CoA + 4-Guanidinobutanamide <=> Diphosphate + AMP + 4-Guanidinobutanoate + Malonamoyl-CoA

130804. R135472
   H2O + ATP + Malonyl-CoA + L-Asparaginyl-tRNA(Asn) <=> Diphosphate + AMP + L-Aspartyl-tRNA(Asp) + Malonamoyl-CoA

130805. R135438
   H2O + ATP + L-Tryptophan + L-Asparaginyl-tRNA(Asn) <=> Diphosphate + AMP + L-Tryptophanamide + L-Aspartyl-tRNA(Asp)

130806. R135639
   H2O + ATP + Acetoacetate + L-Asparaginyl-tRNA(Asn) <=> Diphosphate + AMP + L-Aspartyl-tRNA(Asp) + 3-Oxobutanamide

130807. R135672
   H2O + ATP + Benzoate + L-Asparaginyl-tRNA(Asn) <=> Diphosphate + AMP + L-Aspartyl-tRNA(Asp) + Benzamide

130808. R135807
   H2O + ATP + Malonate + L-Asparaginyl-tRNA(Asn) <=> Diphosphate + AMP + L-Aspartyl-tRNA(Asp) + Monoamide of dicarboxylate

130809. R135873
   H2O + ATP + 5-Aminopentanoate + L-Asparaginyl-tRNA(Asn) <=> Diphosphate + AMP + 5-Aminopentanamide + L-Aspartyl-tRNA(Asp)

130810. R135940
   H2O + ATP + Protein glutamate + L-Asparaginyl-tRNA(Asn) <=> Diphosphate + AMP + Protein glutamine + L-Aspartyl-tRNA(Asp)

130811. R135928
   H2O + ATP + Protein glutamate + 2-Oxoglutaramate <=> Diphosphate + AMP + 2-Oxoglutarate + Protein glutamine

130812. R135929
   H2O + ATP + Protein glutamate + 5-Aminopentanamide <=> Diphosphate + AMP + 5-Aminopentanoate + Protein glutamine

130813. R135930
   H2O + ATP + Protein glutamate + Pentanamide <=> Diphosphate + AMP + Pentanoate + Protein glutamine

130814. R135932
   H2O + ATP + Protein glutamate + Glutaminyl-tRNA <=> Diphosphate + AMP + Protein glutamine + L-Glutamyl-tRNA(Glu)

130815. R135934
   H2O + ATP + Protein glutamate + 2-Oxosuccinamate <=> Diphosphate + AMP + Oxaloacetate + Protein glutamine

130816. R135935
   H2O + ATP + Protein glutamate + 2-Phenylacetamide <=> Diphosphate + AMP + Protein glutamine + Phenylacetic acid

130817. R135936
   H2O + ATP + Protein glutamate + (Indol-3-yl)acetamide <=> Diphosphate + AMP + Indole-3-acetate + Protein glutamine

130818. R135937
   H2O + ATP + Protein glutamate + N-Acyl-L-glutamine <=> Diphosphate + AMP + Protein glutamine + N-Acyl-D-glutamate

130819. R135939
   H2O + ATP + Protein glutamate + 4-Guanidinobutanamide <=> Diphosphate + AMP + 4-Guanidinobutanoate + Protein glutamine

130820. R135941
   H2O + ATP + Protein glutamate + alpha-N-Peptidyl-L-glutamine <=> Diphosphate + AMP + Protein glutamine + alpha-N-Peptidyl-L-glutamate

130821. R135942
   H2O + ATP + Protein glutamate + Monoamide of dicarboxylate <=> Diphosphate + AMP + Malonate + Protein glutamine

130822. R135943
   H2O + ATP + Protein glutamate + (5-L-Glutamyl)-L-glutamine <=> Diphosphate + AMP + Protein glutamine + (5-L-Glutamyl)-L-glutamate

130823. R135944
   H2O + ATP + Protein glutamate + Cob(II)yrinate a,c diamide <=> Diphosphate + AMP + Protein glutamine + Cobyrinate c-monamide

130824. R135810
   H2O + ATP + Malonate + Cob(II)yrinate a,c diamide <=> Diphosphate + AMP + Monoamide of dicarboxylate + Cobyrinate c-monamide

130825. R135855
   H2O + ATP + 5-Aminopentanoate + Cobyrinate c-monamide <=> Diphosphate + AMP + 5-Aminopentanamide + Cobyrinate

130826. R135955
   H2O + ATP + 4-Methylene-L-glutamate + Cobyrinate c-monamide <=> Diphosphate + AMP + 4-Methylene-L-glutamine + Cobyrinate

130827. R136022
   H2O + ATP + Lipoate + Cobyrinate c-monamide <=> Diphosphate + AMP + Lipoamide + Cobyrinate

130828. R135657
   H2O + ATP + Benzoate + Lipoamide <=> Diphosphate + AMP + Lipoate + Benzamide

130829. R135859
   H2O + ATP + Lipoamide + 5-Aminopentanoate <=> Diphosphate + AMP + Lipoate + 5-Aminopentanamide

130830. R135959
   H2O + ATP + Lipoamide + 4-Methylene-L-glutamate <=> Diphosphate + AMP + Lipoate + 4-Methylene-L-glutamine

130831. R136019
   H2O + ATP + Lipoate + Fluoroacetamide <=> Diphosphate + AMP + Lipoamide + Fluoroacetate

130832. R136020
   H2O + ATP + Lipoate + Oleamide <=> Diphosphate + AMP + Lipoamide + (9Z)-Octadecenoic acid

130833. R136021
   H2O + ATP + Lipoate + Glutathione amide <=> Diphosphate + AMP + Glutathione + Lipoamide

130834. R136023
   H2O + ATP + Lipoate + beta-Alaninamide <=> Diphosphate + AMP + beta-Alanine + Lipoamide

130835. R136024
   H2O + ATP + L-Glutamine + Lipoate <=> Diphosphate + AMP + L-Glutamate + Lipoamide

130836. R136025
   H2O + ATP + L-Asparagine + Lipoate <=> Diphosphate + AMP + L-Aspartate + Lipoamide

130837. R136026
   H2O + ATP + Dihydrolipoamide + Lipoate <=> Diphosphate + AMP + Lipoamide + Dihydrolipoate

130838. R136060
   H2O + ATP + Dihydrolipoamide + Pentanoate <=> Diphosphate + AMP + Pentanamide + Dihydrolipoate

130839. R135661
   H2O + ATP + Benzoate + Pentanamide <=> Diphosphate + AMP + Pentanoate + Benzamide

130840. R135862
   H2O + ATP + 5-Aminopentanoate + Pentanamide <=> Diphosphate + AMP + Pentanoate + 5-Aminopentanamide

130841. R135963
   H2O + ATP + 4-Methylene-L-glutamate + Pentanamide <=> Diphosphate + AMP + Pentanoate + 4-Methylene-L-glutamine

130842. R136029
   H2O + ATP + Lipoate + Pentanamide <=> Diphosphate + AMP + Lipoamide + Pentanoate

130843. R136027
   H2O + ATP + Lipoate + 2-Oxoglutaramate <=> Diphosphate + AMP + 2-Oxoglutarate + Lipoamide

130844. R136028
   H2O + ATP + Lipoate + 5-Aminopentanamide <=> Diphosphate + AMP + Lipoamide + 5-Aminopentanoate

130845. R136031
   H2O + ATP + Lipoate + Glutaminyl-tRNA <=> Diphosphate + AMP + Lipoamide + L-Glutamyl-tRNA(Glu)

130846. R135965
   H2O + ATP + 4-Methylene-L-glutamate + Glutaminyl-tRNA <=> Diphosphate + AMP + 4-Methylene-L-glutamine + L-Glutamyl-tRNA(Glu)

130847. R136064
   H2O + ATP + Pentanoate + Glutaminyl-tRNA <=> Diphosphate + AMP + Pentanamide + L-Glutamyl-tRNA(Glu)

130848. R136052
   H2O + ATP + Pentanoate + Fluoroacetamide <=> Diphosphate + AMP + Pentanamide + Fluoroacetate

130849. R136053
   H2O + ATP + Pentanoate + Oleamide <=> Diphosphate + AMP + (9Z)-Octadecenoic acid + Pentanamide

130850. R136054
   H2O + ATP + Pentanoate + Glutathione amide <=> Diphosphate + AMP + Glutathione + Pentanamide

130851. R136055
   H2O + ATP + Pentanoate + Cobyrinate c-monamide <=> Diphosphate + AMP + Pentanamide + Cobyrinate

130852. R136056
   H2O + ATP + Pentanoate + beta-Alaninamide <=> Diphosphate + AMP + beta-Alanine + Pentanamide

130853. R136057
   H2O + ATP + L-Glutamine + Pentanoate <=> Diphosphate + AMP + L-Glutamate + Pentanamide

130854. R136058
   H2O + ATP + L-Asparagine + Pentanoate <=> Diphosphate + AMP + L-Aspartate + Pentanamide

130855. R136059
   H2O + ATP + Lipoamide + Pentanoate <=> Diphosphate + AMP + Lipoate + Pentanamide

130856. R136061
   H2O + ATP + Pentanoate + 2-Oxoglutaramate <=> Diphosphate + AMP + 2-Oxoglutarate + Pentanamide

130857. R136062
   H2O + ATP + Pentanoate + 5-Aminopentanamide <=> Diphosphate + AMP + 5-Aminopentanoate + Pentanamide

130858. R136065
   H2O + ATP + Pentanoate + L-Carnitinamide <=> Diphosphate + AMP + L-Carnitine + Pentanamide

130859. R136066
   H2O + ATP + Pentanoate + 2-Oxosuccinamate <=> Diphosphate + AMP + Oxaloacetate + Pentanamide

130860. R136067
   H2O + ATP + Pentanoate + 2-Phenylacetamide <=> Diphosphate + AMP + Pentanamide + Phenylacetic acid

130861. R136068
   H2O + ATP + Pentanoate + Protein glutamine <=> Diphosphate + AMP + Protein glutamate + Pentanamide

130862. R136069
   H2O + ATP + Pentanoate + (Indol-3-yl)acetamide <=> Diphosphate + AMP + Indole-3-acetate + Pentanamide

130863. R136070
   H2O + ATP + Pentanoate + N-Acyl-L-glutamine <=> Diphosphate + AMP + Pentanamide + N-Acyl-D-glutamate

130864. R136071
   H2O + ATP + Pentanoate + Protein asparagine <=> Diphosphate + AMP + Pentanamide + Peptide L-aspartate

130865. R136072
   H2O + ATP + Pentanoate + 4-Guanidinobutanamide <=> Diphosphate + AMP + 4-Guanidinobutanoate + Pentanamide

130866. R136073
   H2O + ATP + Pentanoate + L-Asparaginyl-tRNA(Asn) <=> Diphosphate + AMP + Pentanamide + L-Aspartyl-tRNA(Asp)

130867. R136074
   H2O + ATP + Pentanoate + alpha-N-Peptidyl-L-glutamine <=> Diphosphate + AMP + Pentanamide + alpha-N-Peptidyl-L-glutamate

130868. R136075
   H2O + ATP + Pentanoate + Monoamide of dicarboxylate <=> Diphosphate + AMP + Malonate + Pentanamide

130869. R136076
   H2O + ATP + Pentanoate + (5-L-Glutamyl)-L-glutamine <=> Diphosphate + AMP + Pentanamide + (5-L-Glutamyl)-L-glutamate

130870. R136077
   H2O + ATP + Pentanoate + Cob(II)yrinate a,c diamide <=> Diphosphate + AMP + Pentanamide + Cobyrinate c-monamide

130871. R136078
   H2O + ATP + Pentanoate + Malonamoyl-CoA <=> Diphosphate + AMP + Malonyl-CoA + Pentanamide

130872. R136079
   H2O + ATP + Pentanoate + Vulgaxanthin-I <=> Diphosphate + AMP + Pentanamide + Vulgaxanthin-II

130873. R136081
   H2O + ATP + Pentanoate + 3-Oxobutanamide <=> Diphosphate + AMP + Acetoacetate + Pentanamide

130874. R136082
   H2O + ATP + Pentanoate + HBA <=> Diphosphate + AMP + (R)-3-Hydroxybutanoate + Pentanamide

130875. R136083
   H2O + ATP + Pentanoate + Dodecanamide <=> Diphosphate + AMP + Pentanamide + Dodecanoic acid

130876. R136096
   H2O + ATP + Deamino-NAD+ + Pentanamide <=> NAD+|NAD|Nicotinamideadenine dinucleotide|DPN|Diphosphopyridinenucleotide|Nadide| + Diphosphate + AMP + Pentanoate

130877. R130532
   H2O + NAD+|NAD|Nicotinamideadenine dinucleotide|DPN|Diphosphopyridinenucleotide|Nadide| <=> Ammonia + Nicotinamide hypoxanthine dinucleotide

130878. R127569
   H2O + Nicotinamide hypoxanthine dinucleotide <=> IDP + Nicotinamide-beta-riboside

130879. R130533
   H2O + ADP <=> Ammonia + IDP

130880. R130792
   H2O + Inosine 5'-tetraphosphate <=> Diphosphate + IDP

130881. R130034
   H2O + Nicotinamide-beta-riboside <=> Ammonia + Nicotinate D-ribonucleoside

130882. R127730
   H2O + Deamino-NAD+ <=> ADP + Nicotinate D-ribonucleoside

130883. R136821
   H2O + ATP + Nicotinate D-ribonucleoside + Fluoroacetamide <=> Diphosphate + AMP + Nicotinamide-beta-riboside + Fluoroacetate

130884. R136822
   H2O + ATP + Nicotinate D-ribonucleoside + Oleamide <=> Diphosphate + AMP + (9Z)-Octadecenoic acid + Nicotinamide-beta-riboside

130885. R136823
   H2O + ATP + Nicotinate D-ribonucleoside + Glutathione amide <=> Diphosphate + AMP + Glutathione + Nicotinamide-beta-riboside

130886. R136824
   H2O + ATP + Nicotinate D-ribonucleoside + Cobyrinate c-monamide <=> Diphosphate + AMP + Nicotinamide-beta-riboside + Cobyrinate

130887. R136825
   H2O + ATP + Nicotinate D-ribonucleoside + beta-Alaninamide <=> Diphosphate + AMP + beta-Alanine + Nicotinamide-beta-riboside

130888. R136826
   H2O + ATP + L-Glutamine + Nicotinate D-ribonucleoside <=> Diphosphate + AMP + L-Glutamate + Nicotinamide-beta-riboside

130889. R136827
   H2O + ATP + L-Asparagine + Nicotinate D-ribonucleoside <=> Diphosphate + AMP + L-Aspartate + Nicotinamide-beta-riboside

130890. R136828
   H2O + ATP + Lipoamide + Nicotinate D-ribonucleoside <=> Diphosphate + AMP + Lipoate + Nicotinamide-beta-riboside

130891. R136829
   H2O + ATP + Dihydrolipoamide + Nicotinate D-ribonucleoside <=> Diphosphate + AMP + Dihydrolipoate + Nicotinamide-beta-riboside

130892. R136093
   H2O + ATP + Dihydrolipoamide + Deamino-NAD+ <=> NAD+|NAD|Nicotinamideadenine dinucleotide|DPN|Diphosphopyridinenucleotide|Nadide| + Diphosphate + AMP + Dihydrolipoate

130893. R136127
   H2O + ATP + Dihydrolipoamide + Indole-3-acetate <=> Diphosphate + AMP + Dihydrolipoate + (Indol-3-yl)acetamide

130894. R136160
   H2O + ATP + Dihydrolipoamide + N-Methylnicotinate <=> Diphosphate + AMP + Dihydrolipoate + 1-Methylnicotinamide

130895. R136194
   H2O + ATP + Dihydrolipoamide + 4-Guanidinobutanoate <=> Diphosphate + AMP + Dihydrolipoate + 4-Guanidinobutanamide

130896. R136227
   H2O + ATP + Dihydrolipoamide + N-Formyl-L-glutamate <=> Diphosphate + AMP + Dihydrolipoate + Formylisoglutamine

130897. R136219
   H2O + ATP + N-Formyl-L-glutamate + Fluoroacetamide <=> Diphosphate + AMP + Fluoroacetate + Formylisoglutamine

130898. R136220
   H2O + ATP + N-Formyl-L-glutamate + Oleamide <=> Diphosphate + AMP + (9Z)-Octadecenoic acid + Formylisoglutamine

130899. R136221
   H2O + ATP + N-Formyl-L-glutamate + Glutathione amide <=> Diphosphate + AMP + Glutathione + Formylisoglutamine

130900. R136222
   H2O + ATP + N-Formyl-L-glutamate + Cobyrinate c-monamide <=> Diphosphate + AMP + Cobyrinate + Formylisoglutamine

130901. R136223
   H2O + ATP + N-Formyl-L-glutamate + beta-Alaninamide <=> Diphosphate + AMP + beta-Alanine + Formylisoglutamine

130902. R136224
   H2O + ATP + L-Glutamine + N-Formyl-L-glutamate <=> Diphosphate + AMP + L-Glutamate + Formylisoglutamine

130903. R136225
   H2O + ATP + L-Asparagine + N-Formyl-L-glutamate <=> Diphosphate + AMP + L-Aspartate + Formylisoglutamine

130904. R136226
   H2O + ATP + Lipoamide + N-Formyl-L-glutamate <=> Diphosphate + AMP + Lipoate + Formylisoglutamine

130905. R136228
   H2O + ATP + 2-Oxoglutaramate + N-Formyl-L-glutamate <=> Diphosphate + AMP + 2-Oxoglutarate + Formylisoglutamine

130906. R136229
   H2O + ATP + 5-Aminopentanamide + N-Formyl-L-glutamate <=> Diphosphate + AMP + 5-Aminopentanoate + Formylisoglutamine

130907. R136230
   H2O + ATP + N-Formyl-L-glutamate + Pentanamide <=> Diphosphate + AMP + Pentanoate + Formylisoglutamine

130908. R136232
   H2O + ATP + N-Formyl-L-glutamate + Glutaminyl-tRNA <=> Diphosphate + AMP + L-Glutamyl-tRNA(Glu) + Formylisoglutamine

130909. R136233
   H2O + ATP + N-Formyl-L-glutamate + L-Carnitinamide <=> Diphosphate + AMP + L-Carnitine + Formylisoglutamine

130910. R136234
   H2O + ATP + N-Formyl-L-glutamate + 2-Oxosuccinamate <=> Diphosphate + AMP + Oxaloacetate + Formylisoglutamine

130911. R136235
   H2O + ATP + N-Formyl-L-glutamate + 2-Phenylacetamide <=> Diphosphate + AMP + Phenylacetic acid + Formylisoglutamine

130912. R136236
   H2O + ATP + N-Formyl-L-glutamate + Protein glutamine <=> Diphosphate + AMP + Protein glutamate + Formylisoglutamine

130913. R136237
   H2O + ATP + N-Formyl-L-glutamate + (Indol-3-yl)acetamide <=> Diphosphate + AMP + Indole-3-acetate + Formylisoglutamine

130914. R136238
   H2O + ATP + N-Formyl-L-glutamate + N-Acyl-L-glutamine <=> Diphosphate + AMP + N-Acyl-D-glutamate + Formylisoglutamine

130915. R136239
   H2O + ATP + N-Formyl-L-glutamate + Protein asparagine <=> Diphosphate + AMP + Peptide L-aspartate + Formylisoglutamine

130916. R136240
   H2O + ATP + N-Formyl-L-glutamate + 4-Guanidinobutanamide <=> Diphosphate + AMP + 4-Guanidinobutanoate + Formylisoglutamine

130917. R136241
   H2O + ATP + N-Formyl-L-glutamate + L-Asparaginyl-tRNA(Asn) <=> Diphosphate + AMP + L-Aspartyl-tRNA(Asp) + Formylisoglutamine

130918. R136242
   H2O + ATP + N-Formyl-L-glutamate + alpha-N-Peptidyl-L-glutamine <=> Diphosphate + AMP + alpha-N-Peptidyl-L-glutamate + Formylisoglutamine

130919. R136243
   H2O + ATP + N-Formyl-L-glutamate + Monoamide of dicarboxylate <=> Diphosphate + AMP + Malonate + Formylisoglutamine

130920. R136244
   H2O + ATP + N-Formyl-L-glutamate + (5-L-Glutamyl)-L-glutamine <=> Diphosphate + AMP + (5-L-Glutamyl)-L-glutamate + Formylisoglutamine

130921. R136245
   H2O + ATP + N-Formyl-L-glutamate + Cob(II)yrinate a,c diamide <=> Diphosphate + AMP + Formylisoglutamine + Cobyrinate c-monamide

130922. R136246
   H2O + ATP + N-Formyl-L-glutamate + Malonamoyl-CoA <=> Diphosphate + AMP + Malonyl-CoA + Formylisoglutamine

130923. R136247
   H2O + ATP + N-Formyl-L-glutamate + Vulgaxanthin-I <=> Diphosphate + AMP + Vulgaxanthin-II + Formylisoglutamine

130924. R136249
   H2O + ATP + N-Formyl-L-glutamate + 3-Oxobutanamide <=> Diphosphate + AMP + Acetoacetate + Formylisoglutamine

130925. R136250
   H2O + ATP + N-Formyl-L-glutamate + HBA <=> Diphosphate + AMP + (R)-3-Hydroxybutanoate + Formylisoglutamine

130926. R136251
   H2O + ATP + N-Formyl-L-glutamate + Dodecanamide <=> Diphosphate + AMP + Dodecanoic acid + Formylisoglutamine

130927. R137236
   Diphosphate + AMP + Formylisoglutamine + Aluminum acetoacetate <=> H2O + ATP + 2 Acetoacetate + N-Formyl-L-glutamate + 3-Oxobutanamide

130928. R135633
   H2O + ATP + Acetoacetate + 2-Phenylacetamide <=> Diphosphate + AMP + Phenylacetic acid + 3-Oxobutanamide

130929. R135666
   H2O + ATP + Benzoate + 2-Phenylacetamide <=> Diphosphate + AMP + Phenylacetic acid + Benzamide

130930. R135867
   H2O + ATP + 5-Aminopentanoate + 2-Phenylacetamide <=> Diphosphate + AMP + 5-Aminopentanamide + Phenylacetic acid

130931. R135968
   H2O + ATP + 4-Methylene-L-glutamate + 2-Phenylacetamide <=> Diphosphate + AMP + 4-Methylene-L-glutamine + Phenylacetic acid

130932. R136034
   H2O + ATP + Lipoate + 2-Phenylacetamide <=> Diphosphate + AMP + Lipoamide + Phenylacetic acid

130933. R136032
   H2O + ATP + Lipoate + L-Carnitinamide <=> Diphosphate + AMP + Lipoamide + L-Carnitine

130934. R136033
   H2O + ATP + Lipoate + 2-Oxosuccinamate <=> Diphosphate + AMP + Oxaloacetate + Lipoamide

130935. R136035
   H2O + ATP + Lipoate + Protein glutamine <=> Diphosphate + AMP + Lipoamide + Protein glutamate

130936. R136036
   H2O + ATP + Lipoate + (Indol-3-yl)acetamide <=> Diphosphate + AMP + Lipoamide + Indole-3-acetate

130937. R136037
   H2O + ATP + Lipoate + N-Acyl-L-glutamine <=> Diphosphate + AMP + Lipoamide + N-Acyl-D-glutamate

130938. R136038
   H2O + ATP + Lipoate + Protein asparagine <=> Diphosphate + AMP + Lipoamide + Peptide L-aspartate

130939. R135972
   H2O + ATP + 4-Methylene-L-glutamate + Protein asparagine <=> Diphosphate + AMP + 4-Methylene-L-glutamine + Peptide L-aspartate

130940. R136105
   H2O + ATP + Deamino-NAD+ + Protein asparagine <=> NAD+|NAD|Nicotinamideadenine dinucleotide|DPN|Diphosphopyridinenucleotide|Nadide| + Diphosphate + AMP + Peptide L-aspartate

130941. R136138
   H2O + ATP + Indole-3-acetate + Protein asparagine <=> Diphosphate + AMP + (Indol-3-yl)acetamide + Peptide L-aspartate

130942. R130370
   H2O + (Indol-3-yl)acetamide <=> CO2 + Ammonia + Skatole

130943. R131465
   Indole-3-acetate <=> CO2 + Skatole

130944. R135434
   H2O + ATP + L-Tryptophan + (Indol-3-yl)acetamide <=> Diphosphate + AMP + Indole-3-acetate + L-Tryptophanamide

130945. R126938
   H2O + 5-O-(Indol-3-ylacetyl-myo-inositol) D-galactoside <=> Indole-3-acetate + alpha-D-Galactosyl-(1->3)-1D-myo-inositol

130946. R133812
   ATP + CoA|CoenzymeA|CoA-SH| + Indole-3-acetate <=> Diphosphate + AMP + S-2-(Indol-3-yl)acetyl-CoA

130947. R134291
   ATP + L-Lysine + Indole-3-acetate <=> Diphosphate + AMP + N(6)-[(Indol-3-yl)acetyl]-L-lysine

130948. R134757
   ATP + L-Lysine + Indole-3-acetate <=> ADP + Orthophosphate + N(6)-[(Indol-3-yl)acetyl]-L-lysine

130949. R135635
   H2O + ATP + Acetoacetate + (Indol-3-yl)acetamide <=> Diphosphate + AMP + Indole-3-acetate + 3-Oxobutanamide

130950. R135668
   H2O + ATP + Benzoate + (Indol-3-yl)acetamide <=> Diphosphate + AMP + Indole-3-acetate + Benzamide

130951. R135650
   H2O + ATP + Benzoate + Fluoroacetamide <=> Diphosphate + AMP + Fluoroacetate + Benzamide

130952. R135852
   H2O + ATP + 5-Aminopentanoate + Fluoroacetamide <=> Diphosphate + AMP + 5-Aminopentanamide + Fluoroacetate

130953. R135952
   H2O + ATP + 4-Methylene-L-glutamate + Fluoroacetamide <=> Diphosphate + AMP + 4-Methylene-L-glutamine + Fluoroacetate

130954. R136085
   H2O + ATP + Deamino-NAD+ + Fluoroacetamide <=> NAD+|NAD|Nicotinamideadenine dinucleotide|DPN|Diphosphopyridinenucleotide|Nadide| + Diphosphate + AMP + Fluoroacetate

130955. R136086
   H2O + ATP + Deamino-NAD+ + Oleamide <=> NAD+|NAD|Nicotinamideadenine dinucleotide|DPN|Diphosphopyridinenucleotide|Nadide| + Diphosphate + AMP + (9Z)-Octadecenoic acid

130956. R136087
   H2O + ATP + Deamino-NAD+ + Glutathione amide <=> NAD+|NAD|Nicotinamideadenine dinucleotide|DPN|Diphosphopyridinenucleotide|Nadide| + Diphosphate + AMP + Glutathione

130957. R136088
   H2O + ATP + Deamino-NAD+ + Cobyrinate c-monamide <=> NAD+|NAD|Nicotinamideadenine dinucleotide|DPN|Diphosphopyridinenucleotide|Nadide| + Diphosphate + AMP + Cobyrinate

130958. R136089
   H2O + ATP + Deamino-NAD+ + beta-Alaninamide <=> NAD+|NAD|Nicotinamideadenine dinucleotide|DPN|Diphosphopyridinenucleotide|Nadide| + Diphosphate + AMP + beta-Alanine

130959. R136091
   H2O + ATP + L-Asparagine + Deamino-NAD+ <=> NAD+|NAD|Nicotinamideadenine dinucleotide|DPN|Diphosphopyridinenucleotide|Nadide| + Diphosphate + AMP + L-Aspartate

130960. R136092
   H2O + ATP + Lipoamide + Deamino-NAD+ <=> NAD+|NAD|Nicotinamideadenine dinucleotide|DPN|Diphosphopyridinenucleotide|Nadide| + Diphosphate + AMP + Lipoate

130961. R136094
   H2O + ATP + Deamino-NAD+ + 2-Oxoglutaramate <=> NAD+|NAD|Nicotinamideadenine dinucleotide|DPN|Diphosphopyridinenucleotide|Nadide| + Diphosphate + AMP + 2-Oxoglutarate

130962. R135225
   H2O + ATP + 2-Oxoglutarate + 4-Guanidinobutanamide <=> Diphosphate + AMP + 2-Oxoglutaramate + 4-Guanidinobutanoate

130963. R135239
   H2O + ATP + 2-Oxoglutarate + Vulgaxanthin-I <=> Diphosphate + AMP + 2-Oxoglutaramate + Vulgaxanthin-II

130964. R130256
   H2O + Vulgaxanthin-I <=> Ammonia + Vulgaxanthin-II

130965. R135444
   H2O + ATP + L-Tryptophan + Vulgaxanthin-I <=> Diphosphate + AMP + L-Tryptophanamide + Vulgaxanthin-II

130966. R135477
   H2O + ATP + Malonyl-CoA + Vulgaxanthin-I <=> Diphosphate + AMP + Malonamoyl-CoA + Vulgaxanthin-II

130967. R135480
   H2O + ATP + Malonyl-CoA + HBA <=> Diphosphate + AMP + (R)-3-Hydroxybutanoate + Malonamoyl-CoA

130968. R135481
   H2O + ATP + Malonyl-CoA + Dodecanamide <=> Diphosphate + AMP + Dodecanoic acid + Malonamoyl-CoA

130969. R135448
   H2O + ATP + L-Tryptophan + Dodecanamide <=> Diphosphate + AMP + L-Tryptophanamide + Dodecanoic acid

130970. R135514
   H2O + ATP + beta-Alanine + Dodecanamide <=> Diphosphate + AMP + Dodecanoic acid + beta-Alaninamide

130971. R135509
   H2O + ATP + beta-Alanine + Malonamoyl-CoA <=> Diphosphate + AMP + Malonyl-CoA + beta-Alaninamide

130972. R135510
   H2O + ATP + beta-Alanine + Vulgaxanthin-I <=> Diphosphate + AMP + Vulgaxanthin-II + beta-Alaninamide

130973. R135513
   H2O + ATP + beta-Alanine + HBA <=> Diphosphate + AMP + (R)-3-Hydroxybutanoate + beta-Alaninamide

130974. R135654
   H2O + ATP + Benzoate + beta-Alaninamide <=> Diphosphate + AMP + beta-Alanine + Benzamide

130975. R135652
   H2O + ATP + Benzoate + Glutathione amide <=> Diphosphate + AMP + Glutathione + Benzamide

130976. R135854
   H2O + ATP + 5-Aminopentanoate + Glutathione amide <=> Diphosphate + AMP + Glutathione + 5-Aminopentanamide

130977. R135954
   H2O + ATP + 4-Methylene-L-glutamate + Glutathione amide <=> Diphosphate + AMP + Glutathione + 4-Methylene-L-glutamine

130978. R136121
   H2O + ATP + Indole-3-acetate + Glutathione amide <=> Diphosphate + AMP + Glutathione + (Indol-3-yl)acetamide

130979. R135869
   H2O + ATP + 5-Aminopentanoate + (Indol-3-yl)acetamide <=> Diphosphate + AMP + Indole-3-acetate + 5-Aminopentanamide

130980. R135970
   H2O + ATP + 4-Methylene-L-glutamate + (Indol-3-yl)acetamide <=> Diphosphate + AMP + Indole-3-acetate + 4-Methylene-L-glutamine

130981. R136103
   H2O + ATP + Deamino-NAD+ + (Indol-3-yl)acetamide <=> NAD+|NAD|Nicotinamideadenine dinucleotide|DPN|Diphosphopyridinenucleotide|Nadide| + Diphosphate + AMP + Indole-3-acetate

130982. R136095
   H2O + ATP + Deamino-NAD+ + 5-Aminopentanamide <=> NAD+|NAD|Nicotinamideadenine dinucleotide|DPN|Diphosphopyridinenucleotide|Nadide| + Diphosphate + AMP + 5-Aminopentanoate

130983. R136098
   H2O + ATP + Deamino-NAD+ + Glutaminyl-tRNA <=> NAD+|NAD|Nicotinamideadenine dinucleotide|DPN|Diphosphopyridinenucleotide|Nadide| + Diphosphate + AMP + L-Glutamyl-tRNA(Glu)

130984. R136132
   H2O + ATP + Indole-3-acetate + Glutaminyl-tRNA <=> Diphosphate + AMP + (Indol-3-yl)acetamide + L-Glutamyl-tRNA(Glu)

130985. R136119
   H2O + ATP + Indole-3-acetate + Fluoroacetamide <=> Diphosphate + AMP + (Indol-3-yl)acetamide + Fluoroacetate

130986. R136120
   H2O + ATP + Indole-3-acetate + Oleamide <=> Diphosphate + AMP + (9Z)-Octadecenoic acid + (Indol-3-yl)acetamide

130987. R136122
   H2O + ATP + Indole-3-acetate + Cobyrinate c-monamide <=> Diphosphate + AMP + (Indol-3-yl)acetamide + Cobyrinate

130988. R136123
   H2O + ATP + Indole-3-acetate + beta-Alaninamide <=> Diphosphate + AMP + beta-Alanine + (Indol-3-yl)acetamide

130989. R136124
   H2O + ATP + L-Glutamine + Indole-3-acetate <=> Diphosphate + AMP + L-Glutamate + (Indol-3-yl)acetamide

130990. R136125
   H2O + ATP + L-Asparagine + Indole-3-acetate <=> Diphosphate + AMP + L-Aspartate + (Indol-3-yl)acetamide

130991. R136126
   H2O + ATP + Lipoamide + Indole-3-acetate <=> Diphosphate + AMP + Lipoate + (Indol-3-yl)acetamide

130992. R136128
   H2O + ATP + 2-Oxoglutaramate + Indole-3-acetate <=> Diphosphate + AMP + 2-Oxoglutarate + (Indol-3-yl)acetamide

130993. R136129
   H2O + ATP + Indole-3-acetate + 5-Aminopentanamide <=> Diphosphate + AMP + 5-Aminopentanoate + (Indol-3-yl)acetamide

130994. R136130
   H2O + ATP + Indole-3-acetate + Pentanamide <=> Diphosphate + AMP + Pentanoate + (Indol-3-yl)acetamide

130995. R136133
   H2O + ATP + Indole-3-acetate + L-Carnitinamide <=> Diphosphate + AMP + L-Carnitine + (Indol-3-yl)acetamide

130996. R136134
   H2O + ATP + Indole-3-acetate + 2-Oxosuccinamate <=> Diphosphate + AMP + Oxaloacetate + (Indol-3-yl)acetamide

130997. R136135
   H2O + ATP + Indole-3-acetate + 2-Phenylacetamide <=> Diphosphate + AMP + (Indol-3-yl)acetamide + Phenylacetic acid

130998. R136136
   H2O + ATP + Indole-3-acetate + Protein glutamine <=> Diphosphate + AMP + Protein glutamate + (Indol-3-yl)acetamide

130999. R136137
   H2O + ATP + Indole-3-acetate + N-Acyl-L-glutamine <=> Diphosphate + AMP + (Indol-3-yl)acetamide + N-Acyl-D-glutamate

131000. R136139
   H2O + ATP + Indole-3-acetate + 4-Guanidinobutanamide <=> Diphosphate + AMP + 4-Guanidinobutanoate + (Indol-3-yl)acetamide

131001. R136140
   H2O + ATP + Indole-3-acetate + L-Asparaginyl-tRNA(Asn) <=> Diphosphate + AMP + (Indol-3-yl)acetamide + L-Aspartyl-tRNA(Asp)

131002. R136141
   H2O + ATP + Indole-3-acetate + alpha-N-Peptidyl-L-glutamine <=> Diphosphate + AMP + (Indol-3-yl)acetamide + alpha-N-Peptidyl-L-glutamate

131003. R136142
   H2O + ATP + Indole-3-acetate + Monoamide of dicarboxylate <=> Diphosphate + AMP + Malonate + (Indol-3-yl)acetamide

131004. R136143
   H2O + ATP + Indole-3-acetate + (5-L-Glutamyl)-L-glutamine <=> Diphosphate + AMP + (Indol-3-yl)acetamide + (5-L-Glutamyl)-L-glutamate

131005. R136144
   H2O + ATP + Indole-3-acetate + Cob(II)yrinate a,c diamide <=> Diphosphate + AMP + (Indol-3-yl)acetamide + Cobyrinate c-monamide

131006. R135877
   H2O + ATP + 5-Aminopentanoate + Cob(II)yrinate a,c diamide <=> Diphosphate + AMP + 5-Aminopentanamide + Cobyrinate c-monamide

131007. R135978
   H2O + ATP + 4-Methylene-L-glutamate + Cob(II)yrinate a,c diamide <=> Diphosphate + AMP + 4-Methylene-L-glutamine + Cobyrinate c-monamide

131008. R136044
   H2O + ATP + Lipoate + Cob(II)yrinate a,c diamide <=> Diphosphate + AMP + Lipoamide + Cobyrinate c-monamide

131009. R136111
   H2O + ATP + Deamino-NAD+ + Cob(II)yrinate a,c diamide <=> NAD+|NAD|Nicotinamideadenine dinucleotide|DPN|Diphosphopyridinenucleotide|Nadide| + Diphosphate + AMP + Cobyrinate c-monamide

131010. R136155
   H2O + ATP + N-Methylnicotinate + Cobyrinate c-monamide <=> Diphosphate + AMP + 1-Methylnicotinamide + Cobyrinate

131011. R130006
   H2O + 1-Methylnicotinamide <=> Ammonia + N-Methylnicotinate

131012. R131468
   N-Methylnicotinate <=> CO2 + N-Methylpyridinium

131013. R130371
   H2O + 1-Methylnicotinamide <=> CO2 + Ammonia + N-Methylpyridinium

131014. R136152
   H2O + ATP + N-Methylnicotinate + Fluoroacetamide <=> Diphosphate + AMP + 1-Methylnicotinamide + Fluoroacetate

131015. R136153
   H2O + ATP + N-Methylnicotinate + Oleamide <=> Diphosphate + AMP + (9Z)-Octadecenoic acid + 1-Methylnicotinamide

131016. R136154
   H2O + ATP + N-Methylnicotinate + Glutathione amide <=> Diphosphate + AMP + Glutathione + 1-Methylnicotinamide

131017. R136156
   H2O + ATP + N-Methylnicotinate + beta-Alaninamide <=> Diphosphate + AMP + beta-Alanine + 1-Methylnicotinamide

131018. R136157
   H2O + ATP + L-Glutamine + N-Methylnicotinate <=> Diphosphate + AMP + L-Glutamate + 1-Methylnicotinamide

131019. R136158
   H2O + ATP + L-Asparagine + N-Methylnicotinate <=> Diphosphate + AMP + L-Aspartate + 1-Methylnicotinamide

131020. R136159
   H2O + ATP + Lipoamide + N-Methylnicotinate <=> Diphosphate + AMP + Lipoate + 1-Methylnicotinamide

131021. R136161
   H2O + ATP + 2-Oxoglutaramate + N-Methylnicotinate <=> Diphosphate + AMP + 2-Oxoglutarate + 1-Methylnicotinamide

131022. R136162
   H2O + ATP + 5-Aminopentanamide + N-Methylnicotinate <=> Diphosphate + AMP + 5-Aminopentanoate + 1-Methylnicotinamide

131023. R136163
   H2O + ATP + N-Methylnicotinate + Pentanamide <=> Diphosphate + AMP + Pentanoate + 1-Methylnicotinamide

131024. R136165
   H2O + ATP + N-Methylnicotinate + Glutaminyl-tRNA <=> Diphosphate + AMP + 1-Methylnicotinamide + L-Glutamyl-tRNA(Glu)

131025. R136166
   H2O + ATP + N-Methylnicotinate + L-Carnitinamide <=> Diphosphate + AMP + L-Carnitine + 1-Methylnicotinamide

131026. R136167
   H2O + ATP + N-Methylnicotinate + 2-Oxosuccinamate <=> Diphosphate + AMP + Oxaloacetate + 1-Methylnicotinamide

131027. R136168
   H2O + ATP + N-Methylnicotinate + 2-Phenylacetamide <=> Diphosphate + AMP + 1-Methylnicotinamide + Phenylacetic acid

131028. R136169
   H2O + ATP + N-Methylnicotinate + Protein glutamine <=> Diphosphate + AMP + Protein glutamate + 1-Methylnicotinamide

131029. R136170
   H2O + ATP + N-Methylnicotinate + (Indol-3-yl)acetamide <=> Diphosphate + AMP + Indole-3-acetate + 1-Methylnicotinamide

131030. R136171
   H2O + ATP + N-Methylnicotinate + N-Acyl-L-glutamine <=> Diphosphate + AMP + 1-Methylnicotinamide + N-Acyl-D-glutamate

131031. R136172
   H2O + ATP + N-Methylnicotinate + Protein asparagine <=> Diphosphate + AMP + Peptide L-aspartate + 1-Methylnicotinamide